Sulfur metabolism in Acinetobacter baumannii (strain ACICU)
Subsystem of Path2Models BMID000000140255, a genome-scale metabolic model of Acinetobacter baumannii (strain ACICU). It holds 16 reactions and 26 genes.
The model assigns no subsystems; reactions are grouped by the KEGG pathway of their KEGG reaction, so a group may be only a fragment of its pathway. Arrows are two-way because the pipeline did not curate directions.

1. O3-acetyl-L-serine:hydrogen-sulfide 2-amino-2-carboxyethyltransferase, EC 2.5.1.47, 2.5.1.49, 2.5.1.65, 4.2.99.8
   acetate + L-cysteine zwitterion <-> O-acetyl-L-serine zwitterion + hydrogen sulfide  (intracellular)
   Genes: ACICU_00197 or ACICU_00580 or MetaCyc_GI27_208_MONOMER or MetaCyc_GI27_601_MONOMER

2. acetyl-CoA:L-serine O-acetyltransferase, EC 2.3.1.30
   CoA + O-acetyl-L-serine zwitterion <-> acetyl-CoA(4-) + L-serine  (intracellular)
   Genes: ACICU_01447 or ACICU_01501 or MetaCyc_GI27_1484_MONOMER or MetaCyc_GI27_1538_MONOMER

3. O4-succinyl-L-homoserine:hydrogen sulfide S-(3-amino-3-carboxypropyl)transferase, EC 2.5.1.-, 2.5.1.48, 4.2.99.9
   O-succinyl-L-homoserinate(1-) + hydrogen sulfide <-> homocysteine zwitterion + succinate(2-)  (intracellular)
   Genes: ACICU_01716 or MetaCyc_GI27_1754_MONOMER

4. Taurine, 2-oxoglutarate:O2 oxidoreductase (sulfite-forming), EC 1.14.11.17
   CO(2) + ammonioacetaldehyde + succinate(2-) + HSO(3)(-) <-> 2-oxoglutarate + taurine + dioxygen  (intracellular)
   Genes: ACICU_01484 or MetaCyc_GI27_1521_MONOMER

5. methanesulfonate,NADH:oxygen oxidoreductase, EC 1.14.13.111
   H2O + formaldehyde + NAD(+) + HSO(3)(-) <-> H(+) + NADH(2-) + methanesulfonate + dioxygen  (intracellular)
   Genes: MetaCyc_GI27_54_MONOMER

6. alkanesulfonate, reduced-FMN:oxygen oxidoreductase, EC 1.14.14.5
   2 H(+) + H2O + aldehyde + flavin mononucleotide + HSO(3)(-) <-> FMNH2 + dioxygen + an alkanesulfonate  (intracellular)
   Genes: MetaCyc_GI27_54_MONOMER

7. hydrogen-sulfide:NADP+ oxidoreductase, EC 1.8.1.2, 1.8.2.2
   3 H2O + 3 NADP(+) + hydrogen sulfide <-> 3 H(+) + 3 NADPH + HSO(3)(-)  (intracellular)
   Genes: ACICU_03051 or ACICU_03095 or MetaCyc_GI27_3104_MONOMER or MetaCyc_GI27_3149_MONOMER

8. adenosine 3',5'-bisphosphate,sulfite:oxidized-thioredoxin oxidoreductase (3'-phosphoadenosine-5'-phosphosulfate -forming), EC 1.8.4.8
   H(+) + thioredoxin disulfide + adenosine 3',5'-bisphosphate + HSO(3)(-) <-> thioredoxin + 3'-phosphoadenosine-5'-phosphosulfate  (intracellular)
   Genes: ACICU_03025 or MetaCyc_GI27_2806_MONOMER or MetaCyc_GI27_3078_MONOMER or MetaCyc_GI27_3104_MONOMER or MetaCyc_GI27_3149_MONOMER

9. 3'-Phospho-5'-adenylyl sulfate 3'-phosphohydrolase, EC 3.1.3.7
   H2O + 3'-phosphoadenosine-5'-phosphosulfate <-> adenosine 5'-phosphosulfate + phosphate  (intracellular)
   Genes: ACICU_01642

10. ATP:sulfate adenylyltransferase, EC 2.7.7.4
   H(+) + ATP + sulfate <-> diphosphate(3-) + adenosine 5'-phosphosulfate  (intracellular)
   Genes: ACICU_00961 or ACICU_00962 or MetaCyc_GI27_994_MONOMER

11. ATP:adenylylsulfate 3'-phosphotransferase, EC 2.7.1.25
   H(+) + 3'-phosphoadenosine-5'-phosphosulfate + ADP <-> adenosine 5'-phosphosulfate + ATP  (intracellular)
   Genes: ACICU_01642 or MetaCyc_GI27_995_MONOMER

12. ADP:sulfate adenylyltransferase, EC 2.7.7.5
   H(+) + sulfate + ADP <-> adenosine 5'-phosphosulfate + phosphate  (intracellular)
   Genes: ACICU_00961 or ACICU_00962

13. Adenylylsulfate sulfohydrolase, EC 3.6.2.1
   H2O + adenosine 5'-phosphosulfate <-> 2 H(+) + AMP + sulfate  (intracellular)
   Genes: ACICU_00961 or ACICU_00962

14. Hydrogen-sulfide:ferredoxin oxidoreductase, EC 1.8.7.1
   8 H(+) + 3 reduced ferredoxin + HSO(3)(-) <-> 3 oxidized ferredoxin + 3 H2O + hydrogen sulfide  (intracellular)
   Genes: ACICU_03051 or ACICU_03095 or MetaCyc_GI27_3104_MONOMER or MetaCyc_GI27_3149_MONOMER

15. hydrogen-sulfide:acceptor oxidoreductase, EC 1.8.99.1
   3 H2O + hydrogen sulfide + an oxidized electron acceptor <-> 6 H(+) + AH2 + HSO(3)(-)  (intracellular)
   Genes: ACICU_03051 or ACICU_03095 or MetaCyc_GI27_2155_MONOMER or MetaCyc_GI27_3104_MONOMER or MetaCyc_GI27_3149_MONOMER

16. Trithionate: (acceptor) oxidoreductase, EC 1.8.99.3
   (O(3)S.S.SO(3))(2-) + H2O + 2 H2O + an oxidized electron acceptor <-> AH2 + 3 HSO(3)(-)  (intracellular)
   Genes: MetaCyc_GI27_2155_MONOMER

Genes: ACICU_00961, ACICU_00962, MetaCyc_GI27_994_MONOMER, ACICU_01716, MetaCyc_GI27_1754_MONOMER, ACICU_00197, ACICU_00580, MetaCyc_GI27_208_MONOMER, MetaCyc_GI27_601_MONOMER, ACICU_01447, ACICU_01501, MetaCyc_GI27_1484_MONOMER, MetaCyc_GI27_1538_MONOMER, ACICU_01484, MetaCyc_GI27_1521_MONOMER, ACICU_01642, ACICU_03025, MetaCyc_GI27_2806_MONOMER, MetaCyc_GI27_3078_MONOMER, MetaCyc_GI27_3104_MONOMER, MetaCyc_GI27_3149_MONOMER, ACICU_03051, ACICU_03095, MetaCyc_GI27_995_MONOMER, MetaCyc_GI27_2155_MONOMER, MetaCyc_GI27_54_MONOMER